# Cardiolipin Biosynthesis CL(22:5(7Z,10Z,13Z,16Z,19Z)/18:0/20:2(11Z,14Z)/22:5(7Z,10Z,13Z,16Z,19Z)) (SMP0695896)

Organism: Rattus norvegicus
Category: Metabolite Pathway / Metabolic

## Summary
Cardiolipin (CL) is an important component of the inner mitochondrial membrane where it constitutes about 20% of the total lipid composition. It is essential for the optimal function of numerous enzymes that are involved in mitochondrial energy metabolism (Wikipedia). Cardiolipin biosynthesis occurs mainly in the mitochondria, but there also exists an alternative synthesis route for CDP-diacylglycerol that takes place in the endoplasmic reticulum. This second route may supplement this pathway. All membrane-localized enzymes are coloured dark green in the image. First, dihydroxyacetone phosphate (or glycerone phosphate) from glycolysis is used by the cytosolic enzyme glycerol-3-phosphate dehydrogenase [NAD(+)] to synthesize sn-glycerol 3-phosphate. Second, the mitochondrial outer membrane enzyme glycerol-3-phosphate acyltransferase esterifies an acyl-group to the sn-1 position of sn-glycerol 3-phosphate to form 1-acyl-sn-glycerol 3-phosphate (lysophosphatidic acid or LPA). Third, the enzyme 1-acyl-sn-glycerol-3-phosphate acyltransferase converts LPA into phosphatidic acid (PA or 1,2-diacyl-sn-glycerol 3-phosphate) by esterifying an acyl-group to the sn-2 position of the glycerol backbone. PA is then transferred to the inner mitochondrial membrane to continue cardiolipin synthesis. Fourth, magnesium-dependent phosphatidate cytidylyltransferase catalyzes the conversion of PA into CDP-diacylglycerol. Fifth, CDP-diacylglycerol--glycerol-3-phosphate 3-phosphatidyltransferase synthesizes phosphatidylglycerophosphate (PGP). Sixth, phosphatidylglycerophosphatase and protein-tyrosine phosphatase dephosphorylates PGP to form phosphatidylglycerol (PG). Last, cardiolipin synthase catalyzes the synthesis of cardiolipin by transferring a phosphatidyl group from a second CDP-diacylglycerol to PG. It requires a divalent metal cation cofactor.

## References
PMID 15057822, PMID 22673903, PMID 15489334, PMID 15632090